Rectum.out.p_ctg.gfa.seq.fa.len.circular.fa.047 (ParkinsonLab/ChickenGIT_modeling): glutaminyl-tRNAgln biosynthesis via transamidation
Organism: an organism or community that the file does not name
3 reactions and 1 gene.

1. L-Glutamine amidohydrolase (rxn00189_c0), EC 3.5.1.38, 3.5.1.2
   H2O + L-Glutamine → NH3 + L-Glutamate  (cytosol)
   KEGG R00256; MetaNetX MNXR100030

2. L-Glutamate:tRNA(Glu) ligase (AMP-forming) (rxn06937_c0), EC 6.1.1.24
   ATP + L-Glutamate + tRNA-Glu → PPi + H+ + AMP + L-Glutamyl-tRNA-Glu  (cytosol)
   Genes: Rectum_out_p_ctg_gfa_seq_fa_len_circular_332626_334173
   KEGG R05578; MetaNetX MNXR100295

3. D-Glutamine amidohydrolase (rxn01153_c0), EC 3.5.1.38, 3.5.1.2
   H2O + D-Glutamine → NH3 + D-Glutamate  (cytosol)
   KEGG R01579; MetaNetX MNXR107063